One subsystem of Serinicoccus-marinus (paromita98/RECONSTRUCTION-OF-GENOME-SCALE-METABOLIC-MODEL), a genome-scale metabolic model of Serinicoccus marinus: 4 reactions and 3 genes.

- 2 H2O2 -> 2 H2O + O2 in the cytosol. hydrogen-peroxide:hydrogen-peroxide oxidoreductase (EC 1.11.1.6, 1.11.1.21), encoded by NZ_CP043808_1_1911311_1912537 or NZ_CP043808_1_2689744_2688962 or NZ_CP043808_1_3347200_3349179.
- H2O2 + Methanol -> 2 H2O + Formaldehyde in the cytosol. methanol:hydrogen-peroxide oxidoreductase (EC 1.11.1.6, 1.11.1.21), encoded by NZ_CP043808_1_1911311_1912537 or NZ_CP043808_1_2689744_2688962 or NZ_CP043808_1_3347200_3349179.
- O2 + Methanol -> H2O2 + Formaldehyde in the cytosol. Methanol:oxygen oxidereductase (EC 1.1.3.13, 1.1.3.31), no gene assigned.
- 4 O2 + 2 3-Hydroxyanthranilate -> 2 H+ + 2 H2O2 + 2 O2- + Cinnavalininate in the cytosol. Hydorogen-peroxide:hydrogen-peroxide oxidoreductase (EC 1.11.1.6, 1.11.1.21), encoded by NZ_CP043808_1_1911311_1912537 or NZ_CP043808_1_2689744_2688962 or NZ_CP043808_1_3347200_3349179.

Genes: NZ_CP043808_1_1911311_1912537, NZ_CP043808_1_2689744_2688962, NZ_CP043808_1_3347200_3349179

Subsystem: methanol oxidation to formaldehyde IV